Biosynthesis of amino acids - Gimesia aquarii
KEGG pathway gaw01230
Organism: Gimesia aquarii (Prokaryotes > Bacteria > Planctomycetota > Gimesia)
Projected from a reference pathway through KEGG orthologs, so not all of it need apply to this organism.
Only part of this genome's gene assignments is listed here.
Class: Pathway map

[Valine/isoleucine biosynthesis, pyruvate => valine / 2-oxobutanoate => isoleucine (module M00019, complete in this genome)]
(1) Pyruvate => (S)-2-Acetolactate. (S)-2-Acetolactate + CO2 <=> 2 Pyruvate (R00226, EC 2.2.1.6). Catalysed by acetolactate synthase I/II/III large subunit: ilvG (V144x_03670); acetolactate synthase I/III small subunit: ilvH (V144x_28780).
(2) (S)-2-Acetolactate <=> 3-Hydroxy-3-methyl-2-oxobutanoic acid (R05071, EC 1.1.1.86). Catalysed by ketol-acid reductoisomerase: ilvC (V144x_28770).
(3) 3-Hydroxy-3-methyl-2-oxobutanoic acid => (R)-2,3-Dihydroxy-3-methylbutanoate. (R)-2,3-Dihydroxy-3-methylbutanoate + NADP+ <=> 3-Hydroxy-3-methyl-2-oxobutanoic acid + NADPH + H+ (R04440, EC 1.1.1.86). Catalysed by ketol-acid reductoisomerase: ilvC.
  Alternative to steps 2-3: (S)-2-Acetolactate => (R)-2,3-Dihydroxy-3-methylbutanoate. (R)-2,3-Dihydroxy-3-methylbutanoate + NADP+ <=> (S)-2-Acetolactate + NADPH + H+ (R04439, EC 1.1.1.86). Catalysed by ketol-acid reductoisomerase: ilvC.
(4) (R)-2,3-Dihydroxy-3-methylbutanoate => 3-Methyl-2-oxobutanoic acid. (R)-2,3-Dihydroxy-3-methylbutanoate <=> 3-Methyl-2-oxobutanoic acid + H2O (R04441, EC 4.2.1.9). Catalysed by dihydroxy-acid dehydratase: ilvD_1 (V144x_04710), ilvD_2 (V144x_24740).
(5) 3-Methyl-2-oxobutanoic acid <=> L-Valine. L-Valine + 2-Oxoglutarate <=> 3-Methyl-2-oxobutanoic acid + L-Glutamate (R01214, EC 2.6.1.42). Catalysed by branched-chain amino acid aminotransferase: ilvE_1 (V144x_20030), dat (V144x_29530), ilvE_2 (V144x_56080).
(6) New starting compound: 2-Oxobutanoate => (S)-2-Aceto-2-hydroxybutanoate. Pyruvate + 2-Oxobutanoate <=> (S)-2-Aceto-2-hydroxybutanoate + CO2 (R08648, EC 2.2.1.6). Catalysed by acetolactate synthase I/II/III large subunit: ilvG; acetolactate synthase I/III small subunit: ilvH.
(7) (S)-2-Aceto-2-hydroxybutanoate <=> (R)-3-Hydroxy-3-methyl-2-oxopentanoate (R05069, EC 1.1.1.86). Catalysed by ketol-acid reductoisomerase: ilvC.
(8) (R)-3-Hydroxy-3-methyl-2-oxopentanoate => (R)-2,3-Dihydroxy-3-methylpentanoate. (R)-2,3-Dihydroxy-3-methylpentanoate + NADP+ <=> (R)-3-Hydroxy-3-methyl-2-oxopentanoate + NADPH + H+ (R05068, EC 1.1.1.86). Catalysed by ketol-acid reductoisomerase: ilvC.
(9) (R)-2,3-Dihydroxy-3-methylpentanoate => (S)-3-Methyl-2-oxopentanoic acid. (R)-2,3-Dihydroxy-3-methylpentanoate <=> (S)-3-Methyl-2-oxopentanoic acid + H2O (R05070, EC 4.2.1.9). Catalysed by dihydroxy-acid dehydratase: ilvD_1, ilvD_2.
(10) (S)-3-Methyl-2-oxopentanoic acid <=> L-Isoleucine. L-Isoleucine + 2-Oxoglutarate <=> (S)-3-Methyl-2-oxopentanoic acid + L-Glutamate (R02199, EC 2.6.1.42). Catalysed by branched-chain amino acid aminotransferase: ilvE_1, dat, ilvE_2.

[Lysine biosynthesis, DAP aminotransferase pathway, aspartate => lysine (module M00527, complete in this genome)]
(1) L-Aspartate => 4-Phospho-L-aspartate. ATP + L-Aspartate <=> ADP + 4-Phospho-L-aspartate (R00480, EC 2.7.2.4). Catalysed by aspartate kinase: lysC (V144x_34310).
(2) 4-Phospho-L-aspartate => L-Aspartate 4-semialdehyde. L-Aspartate 4-semialdehyde + Orthophosphate + NADP+ <=> 4-Phospho-L-aspartate + NADPH + H+ (R02291, EC 1.2.1.11). Catalysed by aspartate-semialdehyde dehydrogenase: asd2 (V144x_36620).
(3) L-Aspartate 4-semialdehyde => (2S,4S)-4-Hydroxy-2,3,4,5-tetrahydrodipicolinate. L-Aspartate 4-semialdehyde + Pyruvate <=> (2S,4S)-4-Hydroxy-2,3,4,5-tetrahydrodipicolinate + H2O (R10147, EC 4.3.3.7). Catalysed by 4-hydroxy-tetrahydrodipicolinate synthase: dapA_4 (V144x_42010).
(4) (2S,4S)-4-Hydroxy-2,3,4,5-tetrahydrodipicolinate => 2,3,4,5-Tetrahydrodipicolinate. 2,3,4,5-Tetrahydrodipicolinate + NAD+ + H2O <=> (2S,4S)-4-Hydroxy-2,3,4,5-tetrahydrodipicolinate + NADH + H+ (R04198, EC 1.17.1.8). Catalysed by 4-hydroxy-tetrahydrodipicolinate reductase: dapB (V144x_52410). Alternatively: 2,3,4,5-Tetrahydrodipicolinate + NADP+ + H2O <=> (2S,4S)-4-Hydroxy-2,3,4,5-tetrahydrodipicolinate + NADPH + H+ (R04199, EC 1.17.1.8). Catalysed by 4-hydroxy-tetrahydrodipicolinate reductase: dapB.
(5) 2,3,4,5-Tetrahydrodipicolinate => LL-2,6-Diaminoheptanedioate. LL-2,6-Diaminoheptanedioate + 2-Oxoglutarate <=> 2,3,4,5-Tetrahydrodipicolinate + L-Glutamate + H2O (R07613, EC 2.6.1.83). Catalysed by LL-diaminopimelate aminotransferase: dapL (V144x_58170).
(6) LL-2,6-Diaminoheptanedioate <=> meso-2,6-Diaminoheptanedioate (R02735, EC 5.1.1.7). Catalysed by diaminopimelate epimerase: dapF (V144x_06100).
(7) meso-2,6-Diaminoheptanedioate => L-Lysine. meso-2,6-Diaminoheptanedioate <=> L-Lysine + CO2 (R00451, EC 4.1.1.20). Catalysed by diaminopimelate decarboxylase: lysA (V144x_36630).

[Shikimate pathway, phosphoenolpyruvate + erythrose-4P => chorismate (module M00022, complete in this genome)]
(1) Phosphoenolpyruvate + D-Erythrose 4-phosphate => 2-Dehydro-3-deoxy-D-arabino-heptonate 7-phosphate. Phosphoenolpyruvate + D-Erythrose 4-phosphate + H2O <=> 2-Dehydro-3-deoxy-D-arabino-heptonate 7-phosphate + Orthophosphate (R01826, EC 2.5.1.54). Catalysed by 3-deoxy-7-phosphoheptulonate synthase: aroF_2 (V144x_57320); 3-deoxy-7-phosphoheptulonate synthase: aroF_1 (V144x_21920).
(2) 2-Dehydro-3-deoxy-D-arabino-heptonate 7-phosphate => 3-Dehydroquinate. 2-Dehydro-3-deoxy-D-arabino-heptonate 7-phosphate <=> 3-Dehydroquinate + Orthophosphate (R03083, EC 4.2.3.4). Catalysed by 3-dehydroquinate synthase: aroB (V144x_10650).
(3) 3-Dehydroquinate => 3-Dehydroshikimate. 3-Dehydroquinate <=> 3-Dehydroshikimate + H2O (R03084, EC 4.2.1.10). Catalysed by 3-dehydroquinate dehydratase / shikimate dehydrogenase: aroE_3 (V144x_55270).
(4) 3-Dehydroshikimate => Shikimate. Shikimate + NADP+ <=> 3-Dehydroshikimate + NADPH + H+ (R02413, EC 1.1.1.25). Catalysed by shikimate dehydrogenase: aroE_2 (V144x_47450); 3-dehydroquinate dehydratase / shikimate dehydrogenase: aroE_3.
(5) Shikimate => Shikimate 3-phosphate. ATP + Shikimate <=> ADP + Shikimate 3-phosphate (R02412, EC 2.7.1.71). Catalysed by shikimate kinase: aroK_1 (V144x_47440), aroK_2 (V144x_57330).
(6) Shikimate 3-phosphate => 5-O-(1-Carboxyvinyl)-3-phosphoshikimate. Phosphoenolpyruvate + Shikimate 3-phosphate <=> Orthophosphate + 5-O-(1-Carboxyvinyl)-3-phosphoshikimate (R03460, EC 2.5.1.19). Catalysed by 3-phosphoshikimate 1-carboxyvinyltransferase: aroA (V144x_18350).
(7) 5-O-(1-Carboxyvinyl)-3-phosphoshikimate => Chorismate. 5-O-(1-Carboxyvinyl)-3-phosphoshikimate <=> Chorismate + Orthophosphate (R01714, EC 4.2.3.5). Catalysed by chorismate synthase: aroC (V144x_12180).

[Ornithine biosynthesis, glutamate => ornithine (module M00028, complete in this genome)]
(1) L-Glutamate => N-Acetyl-L-glutamate. Acetyl-CoA + L-Glutamate <=> CoA + N-Acetyl-L-glutamate (R00259, EC 2.3.1.1). Catalysed by amino-acid N-acetyltransferase: argA (V144x_10700); glutamate N-acetyltransferase / amino-acid N-acetyltransferase: argJ (V144x_44430).
(2) N-Acetyl-L-glutamate => N-Acetyl-L-glutamate 5-phosphate. ATP + N-Acetyl-L-glutamate <=> ADP + N-Acetyl-L-glutamate 5-phosphate (R02649, EC 2.7.2.8). Catalysed by acetylglutamate kinase: argB (V144x_22130).
(3) N-Acetyl-L-glutamate 5-phosphate => N-Acetyl-L-glutamate 5-semialdehyde. N-Acetyl-L-glutamate 5-semialdehyde + Orthophosphate + NADP+ <=> N-Acetyl-L-glutamate 5-phosphate + NADPH + H+ (R03443, EC 1.2.1.38). Catalysed by N-acetyl-gamma-glutamyl-phosphate reductase: argC (V144x_44440).
(4) N-Acetyl-L-glutamate 5-semialdehyde => N-Acetylornithine. N-Acetylornithine + 2-Oxoglutarate <=> N-Acetyl-L-glutamate 5-semialdehyde + L-Glutamate (R02283, EC 2.6.1.11). Catalysed by acetylornithine/N-succinyldiaminopimelate aminotransferase: argD (V144x_16850), davT_2 (V144x_47100).
(5) N-Acetylornithine => L-Ornithine. N-Acetylornithine + H2O <=> Acetate + L-Ornithine (R00669, EC 3.5.1.16). Catalysed by acetylornithine deacetylase: argE_1 (V144x_16350), argE_2 (V144x_33300). Alternatively: N-Acetylornithine + L-Glutamate <=> L-Ornithine + N-Acetyl-L-glutamate (R02282, EC 2.3.1.35). Catalysed by glutamate N-acetyltransferase / amino-acid N-acetyltransferase: argJ.

[Tryptophan biosynthesis, chorismate => tryptophan (module M00023, complete in this genome)]
(1) Chorismate => Anthranilate. Chorismate + Ammonia <=> Anthranilate + Pyruvate + H2O (R00985, EC 4.1.3.27). Catalysed by anthranilate synthase component I: trpE (V144x_15300); anthranilate synthase component II: trpG (V144x_03300), pabA (V144x_35880). Alternatively: Chorismate + L-Glutamine <=> Anthranilate + Pyruvate + L-Glutamate (R00986, EC 4.1.3.27). Catalysed by anthranilate synthase component I: trpE; anthranilate synthase component II: trpG, pabA.
(2) Anthranilate => N-(5-Phospho-D-ribosyl)anthranilate. Reaction R01073.
(3) N-(5-Phospho-D-ribosyl)anthranilate <=> 1-(2-Carboxyphenylamino)-1-deoxy-D-ribulose 5-phosphate (R03509, EC 5.3.1.24). Catalysed by phosphoribosylanthranilate isomerase: trpF (V144x_25520).
(4) 1-(2-Carboxyphenylamino)-1-deoxy-D-ribulose 5-phosphate => Indoleglycerol phosphate. 1-(2-Carboxyphenylamino)-1-deoxy-D-ribulose 5-phosphate <=> Indoleglycerol phosphate + CO2 + H2O (R03508, EC 4.1.1.48). Catalysed by indole-3-glycerol phosphate synthase: trpC (V144x_00850).
(5) Indoleglycerol phosphate => L-Tryptophan. L-Serine + Indoleglycerol phosphate <=> L-Tryptophan + D-Glyceraldehyde 3-phosphate + H2O (R02722, EC 4.2.1.20). Catalysed by tryptophan synthase alpha chain: trpA (V144x_51350).

[Pentose phosphate pathway, non-oxidative phase, fructose-6P => ribose-5P (module M00007, complete in this genome)]
(1) D-Fructose 6-phosphate + D-Glyceraldehyde 3-phosphate <=> D-Erythrose 4-phosphate + D-Xylulose 5-phosphate (R01067, EC 2.2.1.1). Catalysed by transketolase: tktA (V144x_07480), dxs_1 (V144x_07490).
(2) D-Erythrose 4-phosphate + D-Fructose 6-phosphate <=> Sedoheptulose 7-phosphate + D-Glyceraldehyde 3-phosphate. Sedoheptulose 7-phosphate + D-Glyceraldehyde 3-phosphate <=> D-Erythrose 4-phosphate + D-Fructose 6-phosphate (R08575, EC 2.2.1.2). Catalysed by transaldolase: tal_2 (V144x_43460).
(3) Sedoheptulose 7-phosphate + D-Glyceraldehyde 3-phosphate <=> D-Ribose 5-phosphate + D-Xylulose 5-phosphate (R01641, EC 2.2.1.1). Catalysed by transketolase: tktA, dxs_1.
(4) D-Xylulose 5-phosphate <=> D-Ribulose 5-phosphate. D-Ribulose 5-phosphate <=> D-Xylulose 5-phosphate (R01529, EC 5.1.3.1). Catalysed by ribulose-phosphate 3-epimerase: rpe (V144x_33590).
(5) D-Ribulose 5-phosphate <=> D-Ribose 5-phosphate. D-Ribose 5-phosphate <=> D-Ribulose 5-phosphate (R01056, EC 5.3.1.6). Catalysed by ribose 5-phosphate isomerase B: ywlF_1 (V144x_45790), ywlF_2 (V144x_50490).

[Glycolysis, core module involving three-carbon compounds (module M00002, complete in this genome)]
(1) Glycerone phosphate <=> D-Glyceraldehyde 3-phosphate. Reaction R01015.
(2) D-Glyceraldehyde 3-phosphate <=> 3-Phospho-D-glyceroyl phosphate. D-Glyceraldehyde 3-phosphate + Orthophosphate + NAD+ <=> 3-Phospho-D-glyceroyl phosphate + NADH + H+ (R01061, EC 1.2.1.12). Catalysed by glyceraldehyde 3-phosphate dehydrogenase (phosphorylating): gapA (V144x_33580).
(3) 3-Phospho-D-glyceroyl phosphate <=> 3-Phospho-D-glycerate. ATP + 3-Phospho-D-glycerate <=> ADP + 3-Phospho-D-glyceroyl phosphate (R01512, EC 2.7.2.3). Catalysed by phosphoglycerate kinase: pgk (V144x_52440).
(4) 3-Phospho-D-glycerate <=> 2-Phospho-D-glycerate. Reaction R01518.
(5) 2-Phospho-D-glycerate <=> Phosphoenolpyruvate. 2-Phospho-D-glycerate <=> Phosphoenolpyruvate + H2O (R00658, EC 4.2.1.11). Catalysed by enolase 1/2/3: eno_1 (V144x_03390), eno_2 (V144x_25770).
(6) Phosphoenolpyruvate => Pyruvate. ATP + Pyruvate <=> ADP + Phosphoenolpyruvate (R00200, EC 2.7.1.40). Catalysed by pyruvate kinase: pyk (V144x_03210).

[Serine biosynthesis, glycerate-3P => serine (module M00020, complete in this genome)]
(1) 3-Phospho-D-glycerate <=> 3-Phosphonooxypyruvate. 3-Phospho-D-glycerate + NAD+ <=> 3-Phosphonooxypyruvate + NADH + H+ (R01513, EC 1.1.1.95). Catalysed by D-3-phosphoglycerate dehydrogenase / 2-oxoglutarate reductase: ghrB (V144x_18140), serA_1 (V144x_39730), serA_2 (V144x_53420).
(2) 3-Phosphonooxypyruvate <=> O-Phospho-L-serine. O-Phospho-L-serine + 2-Oxoglutarate <=> 3-Phosphonooxypyruvate + L-Glutamate (R04173, EC 2.6.1.52). Catalysed by phosphoserine aminotransferase: serC (V144x_25210).
(3) O-Phospho-L-serine => L-Serine. O-Phospho-L-serine + H2O <=> L-Serine + Orthophosphate (R00582, EC 3.1.3.3). Catalysed by phosphoserine phosphatase: pspA_1 (V144x_23630).

[Citrate cycle, first carbon oxidation, oxaloacetate => 2-oxoglutarate (module M00010, complete in this genome)]
(1) Oxaloacetate + Acetyl-CoA => Citrate. Citrate + CoA <=> Acetyl-CoA + H2O + Oxaloacetate (R00351, EC 2.3.3.1, 2.3.3.5). Catalysed by citrate synthase: citZ_1 (V144x_06650); 2-methylcitrate synthase: prpC (V144x_13130), citZ_2 (V144x_14580).
(2) Citrate => Isocitrate. Citrate <=> cis-Aconitate + H2O (R01325, EC 4.2.1.3). Catalysed by aconitate hydratase A / 2-methylisocitrate dehydratase: acn (V144x_45630). Then: Isocitrate <=> cis-Aconitate + H2O (R01900, EC 4.2.1.3). Catalysed by aconitate hydratase A / 2-methylisocitrate dehydratase: acn. Alternatively: Citrate <=> Isocitrate (R01324, EC 4.2.1.3). Catalysed by aconitate hydratase A / 2-methylisocitrate dehydratase: acn.
(3) Isocitrate => 2-Oxoglutarate. Isocitrate + NAD+ <=> 2-Oxoglutarate + CO2 + NADH + H+ (R00709, EC 1.1.1.41). Catalysed by isocitrate dehydrogenase (NAD+): icd (V144x_57860).

[Proline biosynthesis, glutamate => proline (module M00015, complete in this genome)]
(1) L-Glutamate => L-Glutamyl 5-phosphate. ATP + L-Glutamate <=> ADP + L-Glutamyl 5-phosphate (R00239, EC 2.7.2.11). Catalysed by glutamate 5-kinase: proB (V144x_06730).
(2) L-Glutamyl 5-phosphate => L-Glutamate 5-semialdehyde. L-Glutamate 5-semialdehyde + Orthophosphate + NADP+ <=> L-Glutamyl 5-phosphate + NADPH + H+ (R03313, EC 1.2.1.41). Catalysed by glutamate-5-semialdehyde dehydrogenase: proA_2 (V144x_44670).
(3) L-Glutamate 5-semialdehyde => (S)-1-Pyrroline-5-carboxylate. L-Glutamate 5-semialdehyde <=> (S)-1-Pyrroline-5-carboxylate + H2O (R03314). Non-enzymatic.
(4) (S)-1-Pyrroline-5-carboxylate => L-Proline. L-Proline + NADP+ <=> (S)-1-Pyrroline-5-carboxylate + NADPH + H+ (R01251, EC 1.5.1.2). Catalysed by pyrroline-5-carboxylate reductase: proC (V144x_52670).

[Cysteine biosynthesis, serine => cysteine (module M00021, complete in this genome)]
(1) L-Serine => O-Acetyl-L-serine. L-Serine + Acetyl-CoA <=> O-Acetyl-L-serine + CoA (R00586, EC 2.3.1.30). Catalysed by serine O-acetyltransferase: cysE_1 (V144x_04830), cysE_2 (V144x_27680).
(2) O-Acetyl-L-serine + Hydrogen sulfide => L-Cysteine. O-Acetyl-L-serine + Hydrogen sulfide <=> L-Cysteine + Acetate (R00897, EC 2.5.1.47). Catalysed by cysteine synthase: cysK (V144x_01100).

[Methionine biosynthesis, aspartate => homoserine => methionine (module M00017, partly present)]
(1) L-Aspartate => 4-Phospho-L-aspartate. Reaction R00480 (lysC), as in step 1 of module M00527.
(2) 4-Phospho-L-aspartate => L-Aspartate 4-semialdehyde. Reaction R02291 (asd2), as in step 2 of module M00527.
(3) L-Aspartate 4-semialdehyde => L-Homoserine. L-Homoserine + NAD+ <=> L-Aspartate 4-semialdehyde + NADH + H+ (R01773, EC 1.1.1.3). Catalysed by homoserine dehydrogenase: hom (V144x_53440). Alternatively: L-Homoserine + NADP+ <=> L-Aspartate 4-semialdehyde + NADPH + H+ (R01775, EC 1.1.1.3). Catalysed by homoserine dehydrogenase: hom.
(4) L-Homoserine => O-Succinyl-L-homoserine. Succinyl-CoA + L-Homoserine <=> CoA + O-Succinyl-L-homoserine (R01777, EC 2.3.1.46). Catalysed by homoserine O-acetyltransferase/O-succinyltransferase: metX (V144x_12990).
(5) O-Succinyl-L-homoserine => L-Cystathionine. Reaction R03260.
(6) From the product of step 3: L-Homoserine => O-Phospho-L-homoserine. Reaction R01771.
(7) O-Phospho-L-homoserine => L-Cystathionine. Reaction R13363.
(8) L-Cystathionine => L-Homocysteine. L-Cystathionine + H2O <=> L-Homocysteine + Ammonia + Pyruvate (R01286, EC 4.4.1.13). Catalysed by cysteine-S-conjugate beta-lyase: metB (V144x_01090).
(9) L-Homocysteine => L-Methionine. 5-Methyltetrahydrofolate + L-Homocysteine <=> Tetrahydrofolate + L-Methionine (R00946, EC 2.1.1.13). Catalysed by 5-methyltetrahydrofolate--homocysteine methyltransferase: metH (V144x_28350). Alternatively: 5-Methyltetrahydropteroyltri-L-glutamate + L-Homocysteine <=> Tetrahydropteroyltri-L-glutamate + L-Methionine (R04405, EC 2.1.1.14). Catalysed by 5-methyltetrahydropteroyltriglutamate--homocysteine methyltransferase: metE (V144x_49330).

[Arginine biosynthesis, glutamate => acetylcitrulline => arginine (module M00845, partly present)]
(1) L-Glutamate => N-Acetyl-L-glutamate. Reaction R00259 (argA, argJ), as in step 1 of module M00028.
(2) N-Acetyl-L-glutamate => N-Acetyl-L-glutamate 5-phosphate. Reaction R02649 (argB), as in step 2 of module M00028.
(3) N-Acetyl-L-glutamate 5-phosphate => N-Acetyl-L-glutamate 5-semialdehyde. Reaction R03443 (argC), as in step 3 of module M00028.
(4) N-Acetyl-L-glutamate 5-semialdehyde => N-Acetylornithine. Reaction R02283 (argD, davT_2), as in step 4 of module M00028.
(5) N-Acetylornithine + Carbamoyl phosphate => N-Acetyl-L-citrulline. Reaction R07245.
(6) N-Acetyl-L-citrulline => L-Citrulline. N-Acetyl-L-citrulline + H2O <=> Acetate + L-Citrulline (R09107, EC 3.5.1.16). Catalysed by acetylornithine deacetylase: argE_1, argE_2.
(7) L-Citrulline + L-Aspartate => N-(L-Arginino)succinate. ATP + L-Citrulline + L-Aspartate <=> AMP + Diphosphate + N-(L-Arginino)succinate (R01954, EC 6.3.4.5). Catalysed by argininosuccinate synthase: argG (V144x_53250).
(8) N-(L-Arginino)succinate => L-Arginine + Fumarate. Reaction R01086.

[Histidine biosynthesis, PRPP => histidine (module M00026, partly present)]
(1) 5-Phospho-alpha-D-ribose 1-diphosphate => 1-(5-Phospho-D-ribosyl)-ATP. 1-(5-Phospho-D-ribosyl)-ATP + Diphosphate <=> ATP + 5-Phospho-alpha-D-ribose 1-diphosphate (R01071, EC 2.4.2.17). Catalysed by ATP phosphoribosyltransferase: hisG (V144x_14990).
(2) 1-(5-Phospho-D-ribosyl)-ATP => Phosphoribosyl-AMP. Reaction R04035.
(3) Phosphoribosyl-AMP => 5-(5-Phospho-D-ribosylaminoformimino)-1-(5-phosphoribosyl)-imidazole-4-carboxamide. Reaction R04037.
(4) 5-(5-Phospho-D-ribosylaminoformimino)-1-(5-phosphoribosyl)-imidazole-4-carboxamide => N-(5'-Phospho-D-1'-ribulosylformimino)-5-amino-1-(5''-phospho-D-ribosyl)-4-imidazolecarboxamide. Reaction R04640.
(5) N-(5'-Phospho-D-1'-ribulosylformimino)-5-amino-1-(5''-phospho-D-ribosyl)-4-imidazolecarboxamide => D-erythro-1-(Imidazol-4-yl)glycerol 3-phosphate. N-(5'-Phospho-D-1'-ribulosylformimino)-5-amino-1-(5''-phospho-D-ribosyl)-4-imidazolecarboxamide + L-Glutamine <=> D-erythro-1-(Imidazol-4-yl)glycerol 3-phosphate + 1-(5'-Phosphoribosyl)-5-amino-4-imidazolecarboxamide + L-Glutamate (R04558, EC 4.3.2.10). Catalysed by imidazole glycerol-phosphate synthase subunit HisF: hisF (V144x_56310); imidazole glycerol-phosphate synthase subunit HisH: hisH1 (V144x_47180).
(6) D-erythro-1-(Imidazol-4-yl)glycerol 3-phosphate => 3-(Imidazol-4-yl)-2-oxopropyl phosphate. D-erythro-1-(Imidazol-4-yl)glycerol 3-phosphate <=> 3-(Imidazol-4-yl)-2-oxopropyl phosphate + H2O (R03457, EC 4.2.1.19). Catalysed by imidazoleglycerol-phosphate dehydratase: hisB (V144x_51170).
(7) 3-(Imidazol-4-yl)-2-oxopropyl phosphate => L-Histidinol phosphate. L-Histidinol phosphate + 2-Oxoglutarate <=> 3-(Imidazol-4-yl)-2-oxopropyl phosphate + L-Glutamate (R03243, EC 2.6.1.9). Catalysed by histidinol-phosphate aminotransferase: hisC (V144x_51180).
(8) L-Histidinol phosphate => L-Histidinol. L-Histidinol phosphate + H2O <=> L-Histidinol + Orthophosphate (R03013, EC 3.1.3.15). Catalysed by histidinol-phosphatase: hisN_1 (V144x_34090).
(9) L-Histidinol => L-Histidinal. L-Histidinol + NAD+ <=> L-Histidinal + NADH + H+ (R03012, EC 1.1.1.23). Catalysed by histidinol dehydrogenase: hisD (V144x_36760).
(10) L-Histidinal => L-Histidine. L-Histidinal + H2O + NAD+ <=> L-Histidine + NADH + H+ (R01163, EC 1.1.1.23). Catalysed by histidinol dehydrogenase: hisD.

[Phenylalanine biosynthesis, chorismate => phenylpyruvate => phenylalanine (module M00024, partly present)]
(1) Chorismate <=> Prephenate (R01715, EC 5.4.99.5). Catalysed by chorismate mutase: aroH (V144x_46230); chorismate mutase / prephenate dehydratase: pheA (V144x_38390).
(2) Prephenate => Phenylpyruvate. Prephenate <=> Phenylpyruvate + H2O + CO2 (R01373, EC 4.2.1.51). Catalysed by chorismate mutase / prephenate dehydratase: pheA.
(3) Phenylpyruvate => L-Phenylalanine. L-Phenylalanine + 2-Oxoglutarate <=> Phenylpyruvate + L-Glutamate (R00694, EC 2.6.1.9). Catalysed by histidinol-phosphate aminotransferase: hisC.

[Formaldehyde assimilation, ribulose monophosphate pathway (module M00345, partly present)]
(1) D-Ribulose 5-phosphate + Formaldehyde <=> D-arabino-Hex-3-ulose 6-phosphate (R05338, EC 4.1.2.43). Catalysed by 3-hexulose-6-phosphate synthase: hxlA (V144x_01020).
(2) D-arabino-Hex-3-ulose 6-phosphate <=> D-Fructose 6-phosphate. Reaction R05339.
(3) D-Fructose 6-phosphate <=> D-Fructose 1,6-bisphosphate. ATP + D-Fructose 6-phosphate <=> ADP + D-Fructose 1,6-bisphosphate (R00756, EC 2.7.1.11). Catalysed by ATP-dependent phosphofructokinase / diphosphate-dependent phosphofructokinase: pfkA1_1 (V144x_29650), pfkA1_2 (V144x_36130), pfp (V144x_54630).
(4) D-Fructose 1,6-bisphosphate <=> D-Glyceraldehyde 3-phosphate. D-Fructose 1,6-bisphosphate <=> Glycerone phosphate + D-Glyceraldehyde 3-phosphate (R01068, EC 4.1.2.13). Catalysed by fructose-bisphosphate aldolase, class II: fba (V144x_48320).

[Isoleucine biosynthesis, pyruvate => 2-oxobutanoate (module M00535, partly present)]
(1) Pyruvate => (R)-2-Methylmalate. Reaction R07399.
(2) (R)-2-Methylmalate => 2-Methylmaleate. (R)-2-Methylmalate <=> 2-Methylmaleate + H2O (R03896, EC 4.2.1.35). Catalysed by 3-isopropylmalate/(R)-2-methylmalate dehydratase large subunit: leuC (V144x_28190); 3-isopropylmalate/(R)-2-methylmalate dehydratase small subunit: leuD (V144x_28180).
(3) 2-Methylmaleate => D-erythro-3-Methylmalate. 2-Methylmaleate + H2O <=> D-erythro-3-Methylmalate (R03898, EC 4.2.1.35). Catalysed by 3-isopropylmalate/(R)-2-methylmalate dehydratase large subunit: leuC; 3-isopropylmalate/(R)-2-methylmalate dehydratase small subunit: leuD.
(4) D-erythro-3-Methylmalate => 2-Oxobutanoate. 2-Oxobutanoate + CO2 + NADH + H+ <=> D-erythro-3-Methylmalate + NAD+ (R00994, EC 1.1.1.85). Catalysed by 3-isopropylmalate dehydrogenase: leuB (V144x_29190).

[Further reactions]
  N-Succinyl-2-L-amino-6-oxoheptanedioate => N-Succinyl-LL-2,6-diaminoheptanedioate. N-Succinyl-LL-2,6-diaminoheptanedioate + 2-Oxoglutarate <=> N-Succinyl-2-L-amino-6-oxoheptanedioate + L-Glutamate (R04475, EC 2.6.1.17). Catalysed by acetylornithine/N-succinyldiaminopimelate aminotransferase: argD, davT_2.
  L-Threonine => 2-Oxobutanoate. L-Threonine <=> 2-Oxobutanoate + Ammonia (R00996, EC 4.3.1.19). Catalysed by threonine dehydratase: tdcB (V144x_12070).
  L-Methionine => S-Adenosyl-L-methionine. Orthophosphate + Diphosphate + S-Adenosyl-L-methionine <=> ATP + L-Methionine + H2O (R00177, EC 2.5.1.6). Catalysed by S-adenosylmethionine synthetase: metK (V144x_38570).
  S-Adenosyl-L-homocysteine => S-Ribosyl-L-homocysteine. S-Adenosyl-L-homocysteine + H2O <=> S-Ribosyl-L-homocysteine + Adenine (R00194, EC 3.2.2.9). Catalysed by adenosylhomocysteine nucleosidase: mtnN (V144x_25220).
  Carbamoyl phosphate + L-Ornithine => L-Citrulline. Carbamoyl phosphate + L-Ornithine <=> Orthophosphate + L-Citrulline (R01398, EC 2.1.3.3). Catalysed by ornithine carbamoyltransferase: argF (V144x_16860).
  O-Phospho-L-homoserine => L-Threonine. O-Phospho-L-homoserine + H2O <=> L-Threonine + Orthophosphate (R01466, EC 4.2.3.1). Catalysed by threonine synthase: thrC_1 (V144x_01050), thrC_2 (V144x_39720), thrC_3 (V144x_42020).
  3-(4-Hydroxyphenyl)pyruvate => L-Tyrosine. L-Tyrosine + 2-Oxoglutarate <=> 3-(4-Hydroxyphenyl)pyruvate + L-Glutamate (R00734, EC 2.6.1.9). Catalysed by histidinol-phosphate aminotransferase: hisC.
  L-Arogenate => L-Phenylalanine. L-Arogenate <=> L-Phenylalanine + H2O + CO2 (R00691, EC 4.2.1.51). Catalysed by chorismate mutase / prephenate dehydratase: pheA.
  D-Ribose 5-phosphate => 5-Phospho-alpha-D-ribose 1-diphosphate. ATP + D-Ribose 5-phosphate <=> AMP + 5-Phospho-alpha-D-ribose 1-diphosphate (R01049, EC 2.7.6.1). Catalysed by ribose-phosphate pyrophosphokinase: prs_1 (V144x_18310), prs_2 (V144x_25190).
  Pyruvate => Oxaloacetate. ATP + Pyruvate + HCO3- <=> ADP + Orthophosphate + Oxaloacetate (R00344, EC 6.4.1.1). Catalysed by pyruvate carboxylase: cfiB (V144x_15250).
  3-Methyl-2-oxobutanoic acid => alpha-Isopropylmalate. alpha-Isopropylmalate + CoA <=> Acetyl-CoA + 3-Methyl-2-oxobutanoic acid + H2O (R01213, EC 2.3.3.13). Catalysed by 2-isopropylmalate synthase: leuA_1 (V144x_20550), leuA_2 (V144x_23490), leuA_3 (V144x_38480).
  alpha-Isopropylmalate => (2R,3S)-3-Isopropylmalate. (2R,3S)-3-Isopropylmalate <=> alpha-Isopropylmalate (R10170, EC 4.2.1.33). Catalysed by 3-isopropylmalate/(R)-2-methylmalate dehydratase large subunit: leuC; 3-isopropylmalate/(R)-2-methylmalate dehydratase small subunit: leuD.
  (2R,3S)-3-Isopropylmalate => 4-Methyl-2-oxopentanoate. (2R,3S)-3-Isopropylmalate + NAD+ <=> 4-Methyl-2-oxopentanoate + CO2 + NADH + H+ (R10052, EC 1.1.1.85). Catalysed by 3-isopropylmalate dehydrogenase: leuB.
  L-Aspartate => L-Asparagine. ATP + L-Aspartate + L-Glutamine + H2O <=> AMP + Diphosphate + L-Asparagine + L-Glutamate (R00578, EC 6.3.5.4). Catalysed by asparagine synthase (glutamine-hydrolysing): asnO (V144x_14530), V144x_28320, asnB_1 (V144x_30570), asnB_2 (V144x_39960).
  L-Glutamate => L-Glutamine. ATP + L-Glutamate + Ammonia <=> ADP + Orthophosphate + L-Glutamine (R00253, EC 6.3.1.2). Catalysed by glutamine synthetase: glnA_2 (V144x_20380), glnA_3 (V144x_50650), glnA_4 (V144x_51920).
  L-Glutamine => L-Glutamate. 2 L-Glutamate + NADP+ <=> L-Glutamine + 2-Oxoglutarate + NADPH + H+ (R00114, EC 1.4.1.13). Catalysed by glutamate synthase (NADPH) large chain: gltB_3 (V144x_49090); glutamate synthase (NADPH) small chain: gltB_2 (V144x_49080).
  L-Threonine <=> Glycine. L-Threonine <=> Glycine + Acetaldehyde (R00751, EC 4.1.2.48). Catalysed by threonine aldolase: ltaE (V144x_37630).
  Glycine <=> L-Serine. 5,10-Methylenetetrahydrofolate + Glycine + H2O <=> Tetrahydrofolate + L-Serine (R00945, EC 2.1.2.1). Catalysed by glycine hydroxymethyltransferase: glyA (V144x_36750).
  L-Serine => Pyruvate. L-Serine <=> Pyruvate + Ammonia (R00220, EC 4.3.1.19). Catalysed by threonine dehydratase: tdcB.
  (S)-1-Pyrroline-5-carboxylate => L-Proline. L-Proline + NAD+ <=> (S)-1-Pyrroline-5-carboxylate + NADH + H+ (R01248, EC 1.5.1.2). Catalysed by pyrroline-5-carboxylate reductase: proC.
  O-Phospho-L-serine => L-Cysteine. O-Phospho-L-serine + Hydrogen sulfide <=> L-Cysteine + Orthophosphate (R07274, EC 2.5.1.47). Catalysed by cysteine synthase: cysK.
  L-Histidinol => L-Histidine. L-Histidinol + 2 NAD+ + H2O <=> L-Histidine + 2 NADH + 2 H+ (R01158, EC 1.1.1.23). Catalysed by histidinol dehydrogenase: hisD.
  L-Leucine <=> 4-Methyl-2-oxopentanoate. L-Leucine + 2-Oxoglutarate <=> 4-Methyl-2-oxopentanoate + L-Glutamate (R01090, EC 2.6.1.42). Catalysed by branched-chain amino acid aminotransferase: ilvE_1, dat, ilvE_2.

[Modules complete in this genome]
  Lysine biosynthesis, DAP aminotransferase pathway, aspartate => lysine (M00527)
  Valine/isoleucine biosynthesis, pyruvate => valine / 2-oxobutanoate => isoleucine (M00019)
  Serine biosynthesis, glycerate-3P => serine (M00020)
  Cysteine biosynthesis, serine => cysteine (M00021)
  Shikimate pathway, phosphoenolpyruvate + erythrose-4P => chorismate (M00022)
  Tryptophan biosynthesis, chorismate => tryptophan (M00023)
  Ornithine biosynthesis, glutamate => ornithine (M00028)
  Citrate cycle, first carbon oxidation, oxaloacetate => 2-oxoglutarate (M00010)
  Glycolysis, core module involving three-carbon compounds (M00002)
  PRPP biosynthesis, ribose-5P => PRPP (M00005)
  Pentose phosphate pathway, non-oxidative phase, fructose-6P => ribose-5P (M00007)
  Proline biosynthesis, glutamate => proline (M00015)
  Isoleucine biosynthesis, threonine => 2-oxobutanoate => isoleucine (M00570)
  Leucine biosynthesis, 2-oxoisovalerate => 2-oxoisocaproate (M00432)
